Nitrogen Metabolism in an organism or community that the file does not name
Subsystem of 121 (SBRG/bigg_models), a genome-scale metabolic model of an organism or community that the file does not name. It holds 8 reactions and 13 genes.

1. Allantoinase, EC 3.5.2.5
   Allantoin + H2O -> H+ + Allantoate  (cytosol)
   Genes: E2348C_0445

2. NADH:flavorubredoxin oxidoreductase, EC 1.7.1.14
   2 Nitric oxide + H+ + NADH -> Nitrous oxide + NAD+ + H2O  (cytosol)
   Genes: E2348C_2967 and E2348C_2968

3. Nitrate reductase (Ubiquinol-8)
   Nitrate [periplasm] + Ubiquinol-8 [cytosol] -> Ubiquinone-8 [cytosol] + Nitrite [periplasm] + H2O [periplasm]
   Genes: (E2348C_2347 and E2348C_2350) and E2348C_2346 and E2348C_2349 and E2348C_2348

4. Nitrite Reductase (Ubiquinole-8, periplasm)
   3 Ubiquinol-8 [cytosol] + 2 H+ [periplasm] + Nitrite [periplasm] -> 3 Ubiquinone-8 [cytosol] + Ammonium [periplasm] + 2 H2O [periplasm]
   Genes: E2348C_4393 and E2348C_4394 and E2348C_4395 and E2348C_4396

5. Nitrite Reductase (Menaquinole-8, periplasm)
   2 H+ [periplasm] + 3 Menaquinol 8 [cytosol] + Nitrite [periplasm] -> 3 Menaquinone 8 [cytosol] + Ammonium [periplasm] + 2 H2O [periplasm]
   Genes: E2348C_4393 and E2348C_4394 and E2348C_4395 and E2348C_4396

6. Nitrate reductase (Menaquinol-8) (periplasm), EC 1.7.99.4
   Menaquinol 8 [cytosol] + Nitrate [periplasm] -> H2O [periplasm] + Menaquinone 8 [cytosol] + Nitrite [periplasm]
   Genes: (E2348C_2347 and E2348C_2350) and E2348C_2346

7. Nitric oxide dioxygenase, EC 1.14.12.17
   2 O2 + NADH + 2 Nitric oxide -> 2 Nitrate + H+ + NAD+  (cytosol)
   Genes: E2348C_2829

8. Nitric oxide dioxygenase, EC 1.14.12.17
   NADPH + 2 O2 + 2 Nitric oxide -> H+ + NADP+ + 2 Nitrate  (cytosol)
   Genes: E2348C_2829